filtered-Reactions.tbl (DriesClose/Validation-PaRMMoSaHN): alkane biosynthesis II
Organism: an organism or community that the file does not name
33 reactions.

1. Butanoate:CoA ligase (AMP-forming), EC 6.2.1.3
   ATP + CoA + Butyrate → PPi + H+ + AMP + Butyryl-CoA  (cytosol)

2. Palmitate:CoA ligase (AMP-forming), EC 6.2.1.3
   ATP + CoA + Palmitate → PPi + H+ + AMP + Palmitoyl-CoA  (cytosol)

3. FACOAL140(ISO), EC 6.2.1.3
   ATP + CoA + fa1 → PPi + AMP + fa1coa  (cytosol)

4. FACOAL150(anteiso), EC 6.2.1.3
   ATP + CoA + fa4 → PPi + AMP + fa4coa  (cytosol)

5. FACOAL150(ISO), EC 6.2.1.3
   ATP + CoA + fa3 → PPi + AMP + fa3coa  (cytosol)

6. FACOAL160(ISO), EC 6.2.1.3
   ATP + CoA + fa6 → PPi + AMP + fa6coa  (cytosol)

7. FACOAL170(anteiso), EC 6.2.1.3
   ATP + CoA + fa12 → PPi + AMP + fa12coa  (cytosol)

8. FACOAL170(ISO), EC 6.2.1.3
   ATP + CoA + fa11 → PPi + AMP + fa11coa  (cytosol)

9. acyl-coenzyme A ligase, EC 6.2.1.3
   ATP + CoA + Myristic acid → PPi + H+ + AMP + Myristoyl-CoA  (cytosol)

10. fatty-acid-CoA ligase (decanoate transport via vectoral Co-A coupling), EC 6.2.1.3
   ATP [cytosol] + CoA [cytosol] + H+ [extracellular space] + Decanoate [extracellular space] → PPi [cytosol] + 2 H+ [cytosol] + AMP [cytosol] + Decanoyl-CoA [cytosol]

11. fatty-acid-CoA ligase (dodecanoate transport via vectoral Co-A coupling), EC 6.2.1.3
   ATP [cytosol] + CoA [cytosol] + H+ [extracellular space] + ddca [extracellular space] → PPi [cytosol] + 2 H+ [cytosol] + AMP [cytosol] + Lauroyl-CoA [cytosol]

12. fatty-acid-CoA ligase (tetradecanoate transport via vectoral Co-A coupling), EC 6.2.1.3
   ATP [cytosol] + CoA [cytosol] + H+ [extracellular space] + Myristic acid [extracellular space] → PPi [cytosol] + 2 H+ [cytosol] + AMP [cytosol] + Myristoyl-CoA [cytosol]

13. fatty-acid-CoA ligase (tetradecenoate transport via vectoral Co-A coupling), EC 6.2.1.3
   ATP [cytosol] + CoA [cytosol] + H+ [extracellular space] + tetradecenoate [extracellular space] → PPi [cytosol] + H+ [cytosol] + AMP [cytosol] + Tetradecenoyl-CoA [cytosol]

14. fatty-acid-CoA ligase (hexadecanoate transport via vectoral Co-A coupling), EC 6.2.1.3
   ATP [cytosol] + CoA [cytosol] + H+ [extracellular space] + Palmitate [extracellular space] → PPi [cytosol] + 2 H+ [cytosol] + AMP [cytosol] + Palmitoyl-CoA [cytosol]

15. fatty-acid-CoA ligase (hexadecenoate transport via vectoral Co-A coupling), EC 6.2.1.3
   ATP [cytosol] + CoA [cytosol] + H+ [extracellular space] + hexadecenoate [extracellular space] → PPi [cytosol] + H+ [cytosol] + AMP [cytosol] + Hexadecenoyl-CoA [cytosol]

16. fatty-acid-CoA ligase (octadecanoate transport via vectoral Co-A coupling), EC 6.2.1.3
   ATP [cytosol] + CoA [cytosol] + H+ [extracellular space] + ocdca [extracellular space] → PPi [cytosol] + 2 H+ [cytosol] + AMP [cytosol] + strcoa [cytosol]

17. fatty-acid-CoA ligase (octadecenoate transport via vectoral Co-A coupling), EC 6.2.1.3
   ATP [cytosol] + CoA [cytosol] + H+ [extracellular space] + octadecenoate [extracellular space] → PPi [cytosol] + H+ [cytosol] + AMP [cytosol] + Octadecenoyl-CoA [cytosol]

18. fatty-acid-CoA ligase (hexanoate transport via vectoral Co-A coupling), EC 6.2.1.3
   ATP [cytosol] + CoA [cytosol] + H+ [extracellular space] + Hexanoate [extracellular space] → PPi [cytosol] + 2 H+ [cytosol] + AMP [cytosol] + Hexanoyl-CoA [cytosol]

19. fatty-acid-CoA ligase (octanoate transport via vectoral Co-A coupling), EC 6.2.1.3
   ATP [cytosol] + CoA [cytosol] + H+ [extracellular space] + octanoate [extracellular space] → PPi [cytosol] + 2 H+ [cytosol] + AMP [cytosol] + Octanoyl-CoA [cytosol]

20. octanoyl-CoA ligase, EC 6.2.1.3
   ATP + CoA + octanoate → PPi + H+ + AMP + Octanoyl-CoA  (cytosol)

21. fatty-acid--CoA ligase (octadecynoate), EC 6.2.1.3
   ATP + CoA + octadecynoate → PPi + AMP + Octadecynoyl-CoA  (cytosol)

22. acyl-coenzyme A ligase, EC 6.2.1.3
   ATP + CoA + ocdca → PPi + H+ + AMP + strcoa  (cytosol)

23. acyl-coenzyme A ligase, EC 6.2.1.3
   ATP + CoA + ddca → PPi + H+ + AMP + Lauroyl-CoA  (cytosol)

24. fatty-acid--CoA ligase (decanoate), peroxisomal, EC 6.2.1.3
   ATP + CoA + Decanoate → PPi + H+ + AMP + Decanoyl-CoA  (cytosol)

25. fatty-acid--CoA ligase (Iso-C16:1), EC 6.2.1.3
   ATP + CoA + Fatty acid (Iso-C16:1) ⇌ PPi + H+ + AMP + Iso-C16:1 CoA  (cytosol)

26. fatty-acid--CoA ligase (anteiso-C17:1), EC 6.2.1.3
   ATP + CoA + Fatty acid (Anteiso-C17:1) ⇌ PPi + H+ + AMP + Anteiso-C17:1 CoA  (cytosol)

27. fatty-acid--CoA ligase (Iso-C17:1), EC 6.2.1.3
   ATP + CoA + Fatty acid (Iso-C17:1) ⇌ PPi + H+ + AMP + Iso-C17:1 CoA  (cytosol)

28. fatty-acid--CoA ligase (Iso-C14:0), EC 6.2.1.3
   ATP + CoA + fa1 → PPi + AMP + Iso-C14:0 CoA  (cytosol)

29. fatty-acid--CoA ligase (anteiso-C15:0), EC 6.2.1.3
   ATP + CoA + fa4 → PPi + AMP + Anteiso-C15:0 CoA  (cytosol)

30. fatty-acid--CoA ligase (Iso-C15:0), EC 6.2.1.3
   ATP + CoA + fa3 → PPi + AMP + Iso-C15:0 CoA  (cytosol)

31. fatty-acid--CoA ligase (Iso-C16:0), EC 6.2.1.3
   ATP + CoA + fa6 → PPi + AMP + Iso-C16:0 CoA  (cytosol)

32. fatty-acid--CoA ligase (Iso-C17:0), EC 6.2.1.3
   ATP + CoA + fa11 → PPi + AMP + Iso-C17:0 CoA  (cytosol)

33. acyl coa transferase (c18:1(c9)), EC 6.2.1.3
   ATP + CoA + Oleate → PPi + H+ + AMP + cis-octadec-9-enoyl-coa  (cytosol)